867914.5 (emmamglass/PATHGENN): Taurine and hypotaurine metabolism
Organism: Staphylococcus aureus LAC
3 reactions and 4 genes.
The model file names no subsystems; reactions are grouped by the subsystem or pathway that their identifiers have in BiGG, VMH, KEGG or MetaCyc, so a group may be only a fragment of its pathway.
Gene identifiers with a prefix, such as orh:Ornrh_2294, appear to be sequence matches in KEGG and can belong to other species.

1. Acetyl-Coa:Phosphate Acetyltransferase (rxn34298_c), EC 2.3.1.8
   Phosphate + Acetyl-CoA <-> Acetylphosphate + CoA  (cytosol)
   Genes: orh:Ornrh_2294 or sau:SA0545

2. Acetate Kinase (Ec:2.7.2.1) (rxn34299_c), EC 2.7.2.15
   ATP + Acetate <-> ADP + Acetylphosphate  (cytosol)
   Genes: sam:MW1654

3. (5-L-Glutamyl)-Peptide:Taurine 5-Glutamyltransferase (rxn06025_c), EC 2.3.2.2
   (5-L-Glutamyl)-peptide + Taurine <-> 5-Glutamyl-taurine + Peptide  (cytosol)
   Genes: sax:USA300HOU_0216